Cardiolipin Biosynthesis CL(22:5(7Z,10Z,13Z,16Z,19Z)/16:0/22:5(7Z,10Z,13Z,16Z,19Z)/22:6(4Z,7Z,10Z,13Z,16Z,19Z)) (SMP0030049, PW030927)

Organism: Homo sapiens
Category: Metabolic

Steps:
1. NADH + Dihydroxyacetone phosphate + Hydrogen Ion => NAD + Glycerol 3-phosphate; catalysed by Glycerol-3-phosphate dehydrogenase [NAD(+)], cytoplasmic (GPD1)
2. Clupanodonoyl-CoA + Glycerol 3-phosphate => Coenzyme A + LPA(22:5(7Z,10Z,13Z,16Z,19Z)/0:0); catalysed by Glycerol-3-phosphate acyltransferase 1, mitochondrial (GPAM)
3. Palmityl-CoA + LPA(22:5(7Z,10Z,13Z,16Z,19Z)/0:0) => Coenzyme A + PA(22:5(7Z,10Z,13Z,16Z,19Z)/16:0); catalysed by 1-acyl-sn-glycerol-3-phosphate acyltransferase epsilon (AGPAT5)
4. Cytidine triphosphate + PA(22:5(7Z,10Z,13Z,16Z,19Z)/16:0) => Pyrophosphate + CDP-DG(22:5(7Z,10Z,13Z,16Z,19Z)/16:0); catalysed by Phosphatidate cytidylyltransferase 2 (CDS2); EC 2.7.7.41
5. Glycerol 3-phosphate + CDP-DG(22:5(7Z,10Z,13Z,16Z,19Z)/16:0) => Cytidine monophosphate + PGP(22:5(7Z,10Z,13Z,16Z,19Z)/16:0); catalysed by CDP-diacylglycerol--glycerol-3-phosphate 3-phosphatidyltransferase, mitochondrial (PGS1); EC 2.7.8.5
6. PGP(22:5(7Z,10Z,13Z,16Z,19Z)/16:0) + Water => PG(22:5(7Z,10Z,13Z,16Z,19Z)/16:0) + Phosphate; catalysed by Phosphatidylglycerophosphatase and protein-tyrosine phosphatase 1 (PTPMT1)
7. PG(22:5(7Z,10Z,13Z,16Z,19Z)/16:0) + CDP-DG(22:5(7Z,10Z,13Z,16Z,19Z)/22:6(4Z,7Z,10Z,13Z,16Z,19Z)) => Cytidine monophosphate + CL(22:5(7Z,10Z,13Z,16Z,19Z)/16:0/22:5(7Z,10Z,13Z,16Z,19Z)/22:6(4Z,7Z,10Z,13Z,16Z,19Z)); catalysed by Cardiolipin synthase (CRLS1)

Linked pathways:
Glycolysis via Dihydroxyacetone phosphate

Proteins:
Phosphatidate cytidylyltransferase 2 (CDS2, O95674); Cardiolipin synthase (CRLS1, Q9UJA2); CDP-diacylglycerol--glycerol-3-phosphate 3-phosphatidyltransferase, mitochondrial (PGS1, Q32NB8); Glycerol-3-phosphate acyltransferase 1, mitochondrial (GPAM, Q9HCL2); Glycerol-3-phosphate dehydrogenase [NAD(+)], cytoplasmic (GPD1, P21695); Phosphatidylglycerophosphatase and protein-tyrosine phosphatase 1 (PTPMT1, Q8WUK0); 1-acyl-sn-glycerol-3-phosphate acyltransferase epsilon (AGPAT5, Q9NUQ2)

Metabolites:
CDP-DG(22:5(7Z,10Z,13Z,16Z,19Z)/16:0); CDP-DG(22:5(7Z,10Z,13Z,16Z,19Z)/22:6(4Z,7Z,10Z,13Z,16Z,19Z)); CL(22:5(7Z,10Z,13Z,16Z,19Z)/16:0/22:5(7Z,10Z,13Z,16Z,19Z)/22:6(4Z,7Z,10Z,13Z,16Z,19Z)); Clupanodonoyl-CoA; Coenzyme A; Cytidine monophosphate; Cytidine triphosphate; Dihydroxyacetone phosphate; Glycerol 3-phosphate; Hydrogen Ion; LPA(22:5(7Z,10Z,13Z,16Z,19Z)/0:0); NAD; NADH; PA(22:5(7Z,10Z,13Z,16Z,19Z)/16:0); PG(22:5(7Z,10Z,13Z,16Z,19Z)/16:0); PGP(22:5(7Z,10Z,13Z,16Z,19Z)/16:0); Palmityl-CoA; Phosphate; Pyrophosphate; Water

Summary:
Cardiolipin (CL) is an important component of the inner mitochondrial membrane where it constitutes about 20% of the total lipid composition. It is essential for the optimal function of numerous enzymes that are involved in mitochondrial energy metabolism. (Wikipedia) Cardiolipin biosynthesis occurs mainly in the mitochondria, but there also exists an alternative synthesis route for CDP-diacylglycerol that takes place in the endoplasmic reticulum. This second route may supplement this pathway. All membrane-localized enzymes are coloured dark green in the image. First, dihydroxyacetone phosphate (or glycerone phosphate) from glycolysis is used by the cytosolic enzyme glycerol-3-phosphate dehydrogenase [NAD(+)] to synthesize sn-glycerol 3-phosphate. Second, the mitochondrial outer membrane enzyme glycerol-3-phosphate acyltransferase esterifies an acyl-group to the sn-1 position of sn-glycerol 3-phosphate to form 1-acyl-sn-glycerol 3-phosphate (lysophosphatidic acid or LPA). Third, the enzyme 1-acyl-sn-glycerol-3-phosphate acyltransferase converts LPA into phosphatidic acid (PA or 1,2-diacyl-sn-glycerol 3-phosphate) by esterifying an acyl-group to the sn-2 position of the glycerol backbone. PA is then transferred to the inner mitochondrial membrane to continue cardiolipin synthesis. Fourth, magnesium-dependent phosphatidate cytidylyltransferase catalyzes the conversion of PA into CDP-diacylglycerol. Fifth, CDP-diacylglycerol--glycerol-3-phosphate 3-phosphatidyltransferase synthesizes phosphatidylglycerophosphate (PGP). Sixth, phosphatidylglycerophosphatase and protein-tyrosine phosphatase dephosphorylates PGP to form phosphatidylglycerol (PG). Last, cardiolipin synthase catalyzes the synthesis of cardiolipin by transferring a phosphatidyl group from a second CDP-diacylglycerol to PG. It requires a divalent metal cation cofactor.

References:
PMID 16678169, PMID 21173190, PMID 22409430, PMID 18238778, PMID 16460752, PMID 24549054, PMID 7772607, PMID 14702039, PMID 17974005